Phospholipid Biosynthesis CL(25:1(11Z)/25:1(9Z)/25:1(11Z)/25:1(9Z)) (PW755402)

Organism: Escherichia coli
Category: Metabolic

Summary:
Phospholipids are membrane components in E. coli. The major phospholipids of E. coli are phosphatidylethanolamine, phosphatidylglycerol and cardiolipin. All phospholipids contain sn-glycerol-3-phosphate esterified with fatty acids at the sn-1 and sn-2 positions. The reaction starts from a glycerone phosphate (dihydroxyacetone phosphate) produced in glycolysis. The glycerone phosphate is transformed to a sn-glycerol 3-phosphate (glycerol 3 phosphate) by NADPH driven glycerol-3-phosphate dehydrogenase. Sn-glycerol 3-phosphate is transformed to a 1-acyl-sn-glycerol 3-phosphate(1-oleyl-2-lyso-phosphatidate , 1-palmitoylglycerol 3-phosphate , 1-stearoyl-sn-glycerol 3-phosphate). This can be achieve by a sn-glycerol-3-phosphate 1-0-acyltransferase that interacts either with a long-chain acyl-CoA or with an acyl-[acp]. The 1-acyl-sn-glycerol 3-phosphate is transformed into a 1,2-diacyl-sn-glycerol 3-phosphate through a 1-acylglycerol-3-phosphate O-acyltransferase. This compound is then converted into a CPD-diacylglycerol through a CTP (phosphatidate cytididyltransferase. CPD-diacylglycerol can be transformed either to a L-1-phosphatidylserine or a L-1-phosphatidylglycerol-phosphate through a phosphatidylserine synthase or a phosphatidylglycerophosphate synthase respectively. The L-1-phosphatidylserine transforms into L-1-phosphatidylethanolamine through a phosphatidylserine decarboxylase, o the other hand L-1-phosphatidylglycerol-phosphate gets transformed into a L-1-phosphatidyl-glycerol through a phosphatidylglycerophosphatase. These 2 products combines produce a cardiolipin and a ethanolamine. The L-1 phosphatidyl-glycerol can also interact with cardiolipin synthase resulting in a glycerol and a cardiolipin.

Reactions among these elements:
1. Dihydroxyacetone phosphate + Hydrogen Ion + NADPH => NADP + Glycerol 3-phosphate; catalyst: glycerol-3-phosphate dehydrogenase (aerobic) (gpsA)

Proteins:
Glycerol-3-phosphate dehydrogenase [NAD(P)+] (gpsA, P0A6S7); Glycerol-3-phosphate acyltransferase (plsB, P0A7A7); 1-acyl-sn-glycerol-3-phosphate acyltransferase (plsC, P26647); Phosphatidate cytidylyltransferase (cdsA, P0ABG1); CDP-diacylglycerol--serine O-phosphatidyltransferase (pssA, P23830); Phosphatidylserine decarboxylase proenzyme (psd, P0A8K1); CDP-diacylglycerol--glycerol-3-phosphate 3-phosphatidyltransferase (pgsA, P0ABF8); Phosphatidylglycerophosphatase B (pgpB, P0A924); Phosphatidylglycerophosphatase A (pgpA, P18200); Cardiolipin synthase C (clsC, P75919)

Metabolites:
Carbon dioxide; CDP-DG(25:1(11Z)/25:1(9Z)); Coenzyme A; Cytidine monophosphate; Cytidine triphosphate; DG(25:1(11Z)/25:1(9Z)/0:0); Dihydroxyacetone phosphate; Ethanolamine; Glycerol 3-phosphate; Hydrogen Ion; L-Serine; LysoPA(25:1(11Z)/0:0); NADP; NADPH; PG(25:1(11Z)/25:1(9Z)); PGP(25:1(11Z)/25:1(9Z)); Phosphate; Pyrophosphate; Water

References:
PMID 26443744